Propanoate Metabolism in Homo sapiens
Subsystem of Human_S_4_DEF (opencobra/cobratoolbox), a genome-scale metabolic model of Homo sapiens. It holds 11 reactions.

1. 2 HydroxybutyrateNAD oxidoreductase (2HBO), EC 1.1.1.27
   2 Hydroxybutyrate + NAD+ <-> 2-Oxobutanoate + H+ + NADH  (cytosol)

2. 3-hydroxypropionate dehydrogenase (3HPPD), EC 1.1.1.59
   3-Hydroxypropanoate + NAD+ <-> H+ + Malonate semialdehyde + NADH  (cytosol)

3. Acetoacetyl-CoA:acetate CoA-transferase (AACOAT), EC 6.2.1.16
   Acetoacetate + ATP + CoA <-> Acetoacetyl-CoA + AMP + Diphosphate  (cytosol)

4. Acetate-CoA ligase (ADP-forming) (ACCOAL), EC 6.2.1.13
   ATP + CoA + Propionate (n-C3:0) -> ADP + Phosphate + Propanoyl-CoA  (cytosol)

5. 2-methylcitrate synthase (MCITS), EC 2.3.3.5
   H2O + Oxaloacetate + Propanoyl-CoA -> 2-Methylcitrate + CoA + H+  (cytosol)

6. Acetate-CoA ligase (AMP-forming) (ACCOALm), EC 6.2.1.17
   ATP + CoA + Propionate (n-C3:0) -> AMP + Propanoyl-CoA + Diphosphate  (mitochondrion)

7. Propanoyl-CoA:(acceptor) 2,3-oxidoreductase (PPCOAOm), EC 1.3.8.7
   FAD + Propanoyl-CoA -> FADH2 + Propenoyl-CoA  (mitochondrion)

8. Acetyl-CoA synthase (propionate) (ACS2), EC 6.2.1.17
   ATP + CoA + Propionate (n-C3:0) -> AMP + Propanoyl-CoA + Diphosphate  (cytosol)

9. Acetoacetate decarboxylation (irreversible), mitochondrial (ADCim), EC 4.1.1.4
   Acetoacetate + H+ -> Acetone + CO2  (mitochondrion)

10. 2-methylisocitrate dehydratase (MICITDr), EC 4.2.1.99
   Cis-2-Methylaconitate + H2O <-> Methylisocitrate  (cytosol)

11. Methylmalonate-semialdehyde dehydrogenase (acylating) (MMSAD3m), EC 1.2.1, 1.2.1.18, 1.2.1.27
   CoA + Malonate semialdehyde + NAD+ -> Acetyl-CoA + CO2 + NADH  (mitochondrion)